AGORA2 Helicobacter pylori ELS37: Reactions with no subsystem
Organism: Helicobacter pylori ELS37
1 reaction.

- 0.0030965 10-Formyltetrahydrofolate + 0.0030965 2-Demethylmenaquinone 8 + 0.0030965 5-Methyltetrahydrofolate + 0.0030965 acyl carrier protein + 0.025011 Peptidoglycan polymer (n subunits) + 0.0030965 Adenosylcobalamin + 0.42793 L-alanine + 0.0030965 S-Adenosyl-L-methionine + 0.2467 L-arginine + 0.20083 L-asparagine + 0.20083 L-aspartate + 40.1102 ATP + 0.0030965 calcium(2+) + 0.0030965 Chloride + 0.010648 cardiolipin (tetraoctadecanoyl, n-C18:0) + 0.010648 cardiolipin (14-methyl-hexadecanoyl, anteiso-C17) + 0.010648 cardiolipin (15-methyl-hexadecanoyl, iso-C17) + 0.0030965 CoA + 0.0030965 Co2+ + 0.025011 core oligosaccharide lipid A + 0.084104 CTP + 0.0030965 Cu2+ + 0.076147 L-cysteine + 0.019579 dATP + 0.012465 dCTP + 0.012465 dGTP + DNA replication + 0.02504 dTDP-L-rhamnose + 0.019579 dTTP + 0.0030965 FAD + 0.0030965 Fe2+ + 0.0030965 Fe3+ + 0.21909 L-glutamine + 0.21909 L-glutamate + 0.50987 Glycine + 0.0030965 Reduced glutathione + 0.13541 GTP + 35.5403 H2O + 0.079264 L-histidine + 0.2418 L-isoleucine + 0.0030965 potassium + 0.02504 KDO(2)-lipid IV(A) with laurate + 0.37539 L-leucine + 0.28544 L-lysine + 0.1278 L-methionine + 0.0030965 magnesium + 0.0030965 Mn2+ + 0.0030965 Menaquinone 8 + 0.0030965 NAD+ + 0.0030965 NADP+ + 0.010648 phosphatidylethanolamine (dioctadecanoyl, n-C18:0) + 0.010648 Phosphatidylethanolamine (14-methyl-hexadecanoyl, anteiso-C17) + 0.010648 Phosphatidylethanolamine (15-methyl-hexadecanoyl, iso-C17) + 0.010648 Phosphatidylglycerol (dioctadecanoyl, n-C18:0) + 0.010648 Phosphatidylglycerol (14-methyl-hexadecanoyl, anteiso-C17) + 0.010648 Phosphatidylglycerol (15-methyl-hexadecanoyl, iso-C17) + 0.15452 L-phenylalanine + 0.0030965 Protoheme + 0.18435 L-proline + Protein biosynthesis + 0.0030965 Putrescine + 0.0030965 Pyridoxal 5-phosphate + 0.0030965 Ubiquinone-8 + 0.0030965 Riboflavin + RNA transcription + 0.17946 L-serine + 0.0030965 Siroheme + 0.0030965 sulfate + 0.0030965 Spermidine + 0.0030965 5,6,7,8-Tetrahydrofolate + 0.0030965 Thiamine diphosphate + 0.21107 L-threonine + 0.047202 L-tryptophan + 0.12068 L-tyrosine + 0.025011 Undecaprenyl diphosphate + 0.090832 UTP + 0.35223 L-valine + 0.0030965 Zinc -> 0.025011 Peptidoglycan polymer (n-1 subunits) + 40 ADP + 0.0030965 apoprotein + Produced biomass + 0.0030965 Cobinamide + 0.0030965 5,6-Dimethylbenzimidazole + 40 H+ + 39.9969 phosphate + 0.48461 Diphosphate in the cytoplasm. bio1, no gene assigned.